Cardiolipin Biosynthesis CL(i-12:0/i-20:0/a-17:0/a-17:0) (SMP0053703, PW054611)

Organism: Homo sapiens
Category: Disease

Summary:
Cardiolipin (CL) is an important component of the inner mitochondrial membrane where it constitutes about 20% of the total lipid composition. It is essential for the optimal function of numerous enzymes that are involved in mitochondrial energy metabolism. (Wikipedia) Cardiolipin biosynthesis occurs mainly in the mitochondria, but there also exists an alternative synthesis route for CDP-diacylglycerol that takes place in the endoplasmic reticulum. This second route may supplement this pathway. All membrane-localized enzymes are coloured dark green in the image. First, dihydroxyacetone phosphate (or glycerone phosphate) from glycolysis is used by the cytosolic enzyme glycerol-3-phosphate dehydrogenase [NAD(+)] to synthesize sn-glycerol 3-phosphate. Second, the mitochondrial outer membrane enzyme glycerol-3-phosphate acyltransferase esterifies an acyl-group to the sn-1 position of sn-glycerol 3-phosphate to form 1-acyl-sn-glycerol 3-phosphate (lysophosphatidic acid or LPA). Third, the enzyme 1-acyl-sn-glycerol-3-phosphate acyltransferase converts LPA into phosphatidic acid (PA or 1,2-diacyl-sn-glycerol 3-phosphate) by esterifying an acyl-group to the sn-2 position of the glycerol backbone. PA is then transferred to the inner mitochondrial membrane to continue cardiolipin synthesis. Fourth, magnesium-dependent phosphatidate cytidylyltransferase catalyzes the conversion of PA into CDP-diacylglycerol. Fifth, CDP-diacylglycerol--glycerol-3-phosphate 3-phosphatidyltransferase synthesizes phosphatidylglycerophosphate (PGP). Sixth, phosphatidylglycerophosphatase and protein-tyrosine phosphatase dephosphorylates PGP to form phosphatidylglycerol (PG). Last, cardiolipin synthase catalyzes the synthesis of cardiolipin by transferring a phosphatidyl group from a second CDP-diacylglycerol to PG. It requires a divalent metal cation cofactor. Newly synthesized cardiolipins undergo remodeling, a process carried out by the enzyme tafazzin. A mutated tafazzin gene disrupts this post-synthetic remodeling and causes Barth syndrome (BTHS), an X-linked human disease (PMID: 16973164). BTHS patients seem to lack acyl specificity and consequently, many potential cardiolipin species can exist (PMID: 16226238).

Reactions:
1. NADH + Dihydroxyacetone phosphate + Hydrogen Ion => NAD + Glycerol 3-phosphate; enzyme: Glycerol-3-phosphate dehydrogenase [NAD(+)], cytoplasmic (GPD1)
2. Isododecanoyl-CoA + Glycerol 3-phosphate => Coenzyme A + LPA(i-12:0/0:0); enzyme: Glycerol-3-phosphate acyltransferase 1, mitochondrial (GPAM)
3. LPA(i-12:0/0:0) + Isoeicosanoyl-CoA => Coenzyme A + PA(i-12:0/i-20:0); enzyme: 1-acyl-sn-glycerol-3-phosphate acyltransferase epsilon (AGPAT5)
4. Cytidine triphosphate + PA(i-12:0/i-20:0) => CDP-DG(i-12:0/i-20:0) + Pyrophosphate; enzyme: Phosphatidate cytidylyltransferase 2 (CDS2); EC 2.7.7.41
5. CDP-DG(i-12:0/i-20:0) + Glycerol 3-phosphate => Cytidine monophosphate + PGP(i-12:0/i-20:0); enzyme: CDP-diacylglycerol--glycerol-3-phosphate 3-phosphatidyltransferase, mitochondrial (PGS1); EC 2.7.8.5
6. Water + PGP(i-12:0/i-20:0) => Phosphate + PG(i-12:0/i-20:0); enzyme: Phosphatidylglycerophosphatase and protein-tyrosine phosphatase 1 (PTPMT1)
7. CDP-DG(a-17:0/a-17:0) + PG(i-12:0/i-20:0) => Cytidine monophosphate + CL(i-12:0/i-20:0/a-17:0/a-17:0); enzyme: Cardiolipin synthase (CRLS1)

Linked pathways:
Glycolysis via Dihydroxyacetone phosphate

Proteins:
Phosphatidate cytidylyltransferase 2 (CDS2, O95674); Cardiolipin synthase (CRLS1, Q9UJA2); CDP-diacylglycerol--glycerol-3-phosphate 3-phosphatidyltransferase, mitochondrial (PGS1, Q32NB8); Glycerol-3-phosphate acyltransferase 1, mitochondrial (GPAM, Q9HCL2); Glycerol-3-phosphate dehydrogenase [NAD(+)], cytoplasmic (GPD1, P21695); Phosphatidylglycerophosphatase and protein-tyrosine phosphatase 1 (PTPMT1, Q8WUK0); 1-acyl-sn-glycerol-3-phosphate acyltransferase epsilon (AGPAT5, Q9NUQ2)

Metabolites:
CDP-DG(a-17:0/a-17:0); CDP-DG(i-12:0/i-20:0); CL(i-12:0/i-20:0/a-17:0/a-17:0); Coenzyme A; Cytidine monophosphate; Cytidine triphosphate; Dihydroxyacetone phosphate; Glycerol 3-phosphate; Hydrogen Ion; Isododecanoyl-CoA; Isoeicosanoyl-CoA; LPA(i-12:0/0:0); NAD; NADH; PA(i-12:0/i-20:0); PG(i-12:0/i-20:0); PGP(i-12:0/i-20:0); Phosphate; Pyrophosphate; Water

References:
PMID 16678169, PMID 21173190, PMID 22409430, PMID 18238778, PMID 16460752, PMID 24549054, PMID 7772607, PMID 14702039, PMID 17974005